One subsystem of haeplu (asaldivar93/haematococcus_lacustris), a genome-scale metabolic model of an organism or community that the file does not name: 11 reactions and 3 genes.

reaction | equation | compartment | EC | gene rule | PMID
thiamine thiazole synthase | Glycine + Hydrogen sulfide + NAD+ => 3 H2O + ADP-5-ethyl-4-methylthiazole-2-carboxylate + Nicotinamide | chloroplast | - | KAL6753485.1 | -
2-(2-carboxy-4-methylthiazol-5-yl)ethyl phosphate synthase | H2O + ADP-5-ethyl-4-methylthiazole-2-carboxylate => AMP + 2 H+ + 2-(2-Carboxy-4-methylthiazol-5-yl)ethyl phosphate | chloroplast | - | - | -
thiamine-phosphate diphosphorylase | 2-Methyl-4-amino-5-hydroxymethylpyrimidine diphosphate + 2-(2-Carboxy-4-methylthiazol-5-yl)ethyl phosphate => CO2 + Diphosphate + Thiamin monophosphate | chloroplast | - | KAL6763773.1 | -
thiamin phosphatase | H2O + Thiamin monophosphate => Phosphate + Thiamin | chloroplast | 3.1.3.2 | - | -
thiaminase | H2O + Thiamin => H+ + 4-Methyl-5-(2-hydroxyethyl)-thiazole + 4-Amino-5-hydroxymethyl-2-methylpyrimidine | chloroplast | - | - | -
hydroxymethylpyrimidine kinase (ATP) | ATP + 4-Amino-5-hydroxymethyl-2-methylpyrimidine => ADP + H+ + 4-Amino-2-methyl-5-phosphomethylpyrimidine | chloroplast | - | KAL6763773.1 | -
phosphomethylpyrimidine kinase | ATP + 4-Amino-2-methyl-5-phosphomethylpyrimidine => ADP + 2-Methyl-4-amino-5-hydroxymethylpyrimidine diphosphate | chloroplast | 2.7.4.7 | KAL6763773.1 | -
thiamine-phosphate diphosphorylase (4-Methyl-5-(2-phosphoethyl)thiazole using) | 2-Methyl-4-amino-5-hydroxymethylpyrimidine diphosphate + 4-Methyl-5-(2-phosphoethyl)-thiazole => Diphosphate + Thiamin monophosphate | chloroplast | - | KAL6763773.1 | -
hydroxyethylthiazole kinase | ATP + 4-Methyl-5-(2-hydroxyethyl)-thiazole => ADP + H+ + 4-Methyl-5-(2-phosphoethyl)-thiazole | chloroplast | - | KAL6759904.1 | -
thiamine diphosphokinase | ATP + Thiamin => AMP + H+ + Thiamine diphosphate | cytoplasm | 2.7.6.2 | - | -
thiamine-diphosphate kinase | ATP + Thiamine diphosphate => ADP + Thiamin triphosphate | cytoplasm | 2.7.4.15, 2.7.6.2 | - | -

Subsystem: G_Thiamine metabolism